One subsystem of AGORA2 Escherichia coli 2 4168, a genome-scale metabolic model of Escherichia coli 2 4168, version 2.01: 4 reactions and 6 genes.

reaction | equation | compartment | EC | gene rule | PMID
Adenine Phosphoribosyltransferase | Adenine + 5-Phospho-alpha-D-ribose 1-diphosphate => AMP + Diphosphate | cytosol | 2.4.2.7, 2.4.2.8 | EC24168_RS20515 or WP_000127356.1 | -
Guanine Phosphoribosyltransferase | Guanine + 5-Phospho-alpha-D-ribose 1-diphosphate => GMP + Diphosphate | cytosol | 2.4.2.22, 2.4.2.7, 2.4.2.8 | EC24168_RS05305 or EC24168_RS04730 | -
Hypoxanthine Phosphoribosyltransferase (Hypoxanthine) | Hypoxanthine + 5-Phospho-alpha-D-ribose 1-diphosphate => IMP + Diphosphate | cytosol | 2.4.2.8 | EC24168_RS05305 | -
uracil phosphoribosyltransferase | 5-Phospho-alpha-D-ribose 1-diphosphate + uracil => Diphosphate + UMP | cytosol | 2.4.2.9 | (WP_001295473.1 or EC24168_RS14980) and unknown gene | -

Genes: EC24168_RS20515, WP_000127356.1, EC24168_RS05305, EC24168_RS04730, WP_001295473.1, EC24168_RS14980

Subsystem: Nucleotide salvage pathway